A KEGG organism pathway
Organism: Chlamydia psittaci M56 (Prokaryotes > Bacteria > Chlamydiota > Chlamydia)
Derived from the reference map by orthology, which does not show that the pathway is active here.

## Reaction sequence 1
Step 1: beta-D-Glucose 6-phosphate => D-Glucono-1,5-lactone 6-phosphate. beta-D-Glucose 6-phosphate + NADP+ <=> D-Glucono-1,5-lactone 6-phosphate + NADPH + H+ (R02736, EC 1.1.1.363, 1.1.1.49). Catalysed by glucose-6-phosphate 1-dehydrogenase: zwf (B602_0586). Alternatively: beta-D-Glucose 6-phosphate + NAD+ <=> D-Glucono-1,5-lactone 6-phosphate + NADH + H+ (R10907, EC 1.1.1.363). Catalysed by glucose-6-phosphate 1-dehydrogenase: zwf.
Step 2: D-Glucono-1,5-lactone 6-phosphate => 6-Phospho-D-gluconate. D-Glucono-1,5-lactone 6-phosphate + H2O <=> 6-Phospho-D-gluconate (R02035, EC 3.1.1.31). Catalysed by 6-phosphogluconolactonase: pgl (B602_0585).
Step 3: 6-Phospho-D-gluconate => D-Ribulose 5-phosphate. 6-Phospho-D-gluconate + NADP+ <=> D-Ribulose 5-phosphate + CO2 + NADPH + H+ (R01528, EC 1.1.1.44). Catalysed by 6-phosphogluconate dehydrogenase: gnd (B602_0473). Alternatively: 6-Phospho-D-gluconate + NAD+ <=> D-Ribulose 5-phosphate + CO2 + NADH + H+ (R10221, EC 1.1.1.343). Catalysed by 6-phosphogluconate dehydrogenase: gnd.
Step 4: D-Ribulose 5-phosphate <=> D-Xylulose 5-phosphate (R01529, EC 5.1.3.1). Catalysed by ribulose-phosphate 3-epimerase: rpe (B602_0597).
Step 5: From the product of step 3: D-Ribulose 5-phosphate <=> D-Ribose 5-phosphate. D-Ribose 5-phosphate <=> D-Ribulose 5-phosphate (R01056, EC 5.3.1.6). Catalysed by ribose 5-phosphate isomerase A: rpiA (B602_0686).
Step 6: D-Ribose 5-phosphate + D-Xylulose 5-phosphate <=> Sedoheptulose 7-phosphate + D-Glyceraldehyde 3-phosphate. Sedoheptulose 7-phosphate + D-Glyceraldehyde 3-phosphate <=> D-Ribose 5-phosphate + D-Xylulose 5-phosphate (R01641, EC 2.2.1.1). Catalysed by transketolase: tkt (B602_0932).
Step 7: Sedoheptulose 7-phosphate + D-Glyceraldehyde 3-phosphate <=> D-Erythrose 4-phosphate + D-Fructose 6-phosphate (R08575, EC 2.2.1.2). Catalysed by transaldolase: tal (B602_0740).
Step 8: D-Erythrose 4-phosphate + D-Xylulose 5-phosphate <=> D-Fructose 6-phosphate + D-Glyceraldehyde 3-phosphate. D-Fructose 6-phosphate + D-Glyceraldehyde 3-phosphate <=> D-Erythrose 4-phosphate + D-Xylulose 5-phosphate (R01067, EC 2.2.1.1). Catalysed by transketolase: tkt.
Step 9: D-Fructose 6-phosphate <=> alpha-D-Glucose 6-phosphate. alpha-D-Glucose 6-phosphate <=> D-Fructose 6-phosphate (R13199, EC 5.3.1.9). Catalysed by glucose-6-phosphate isomerase: B602_0788.
Step 10: alpha-D-Glucose 6-phosphate <=> beta-D-Glucose 6-phosphate (R02739, EC 5.3.1.9). Catalysed by glucose-6-phosphate isomerase: B602_0788.

## Further reactions
* D-Fructose 6-phosphate => D-Fructose 1,6-bisphosphate. ATP + D-Fructose 6-phosphate <=> ADP + D-Fructose 1,6-bisphosphate (R00756, EC 2.7.1.11). Catalysed by 6-phosphofructokinase 1: B602_0654.
* D-Fructose 1,6-bisphosphate <=> D-Glyceraldehyde 3-phosphate. D-Fructose 1,6-bisphosphate <=> Glycerone phosphate + D-Glyceraldehyde 3-phosphate (R01068, EC 4.1.2.13). Catalysed by fructose-bisphosphate aldolase, class I: B602_0543.
* D-Fructose 6-phosphate <=> D-Fructose 1,6-bisphosphate. Diphosphate + D-Fructose 6-phosphate <=> Orthophosphate + D-Fructose 1,6-bisphosphate (R00764, EC 2.7.1.90). Catalysed by diphosphate-dependent phosphofructokinase: B602_0656.
* alpha-D-Glucose 6-phosphate <=> beta-D-Fructose 6-phosphate (R02740, EC 5.3.1.9). Catalysed by glucose-6-phosphate isomerase: B602_0788.

This pathway is Pentose phosphate pathway - Chlamydia psittaci M56.
KEGG pathway cpsm00030
Class: Metabolism > Carbohydrate metabolism

The pentose phosphate pathway is a process of glucose turnover that produces NADPH as reducing equivalents and pentoses as essential parts of nucleotides. There are two different phases in the pathway. One is irreversible oxidative phase in which glucose-6P is converted to ribulose-5P by oxidative decarboxylation, and NADPH is generated. The other is reversible non-oxidative phase in which phosphorylated sugars are interconverted to generate xylulose-5P, ribulose-5P, and ribose-5P. Phosphoribosyl pyrophosphate (PRPP) formed from ribose-5P is an activated compound used in the biosynthesis of histidine and purine/pyrimidine nucleotides. This pathway map also shows the Entner-Doudoroff pathway where 6-P-gluconate is dehydrated and then cleaved into pyruvate and glyceraldehyde-3P.

## Modules complete in this genome
* Pentose phosphate pathway (Pentose phosphate cycle) (M00004)
* Pentose phosphate pathway, oxidative phase, glucose-6P => ribulose-5P (M00006)
* Pentose phosphate pathway, non-oxidative phase, fructose-6P => ribose-5P (M00007)
